Pathway: Starch and sucrose metabolism - Listeria monocytogenes SLCC2378 (serotype 4e)
KEGG pathway lmoo00500
Organism: Listeria monocytogenes SLCC2378 (serotype 4e) (Prokaryotes > Bacteria > Bacilli > Listeria)
Projected from a reference pathway through KEGG orthologs, so not all of it need apply to this organism.
Class: Metabolism > Carbohydrate metabolism

[Reactions]
  D-Glucose 1-phosphate => UDP-glucose. UTP + D-Glucose 1-phosphate <=> Diphosphate + UDP-glucose (R00289, EC 2.7.7.9). Catalysed by UTP--glucose-1-phosphate uridylyltransferase: galU (LMOSLCC2378_1096).
  D-Glucose 1-phosphate <=> D-Glucose 6-phosphate (R08639, EC 5.4.2.2). Catalysed by phosphoglucomutase: LMOSLCC2378_2478.
  D-Glucose => D-Glucose 6-phosphate. ATP + D-Glucose <=> ADP + D-Glucose 6-phosphate (R00299, EC 2.7.1.2). Catalysed by glucokinase: glcK (LMOSLCC2378_1352).
  beta-D-Glucose 1-phosphate <=> D-Glucose 6-phosphate (R11310, EC 5.4.2.6). Catalysed by beta-phosphoglucomutase: LMOSLCC2378_2849.
  D-Glucose 6-phosphate <=> D-Fructose 6-phosphate (R00771, EC 5.3.1.9). Catalysed by glucose-6-phosphate isomerase: pgi (LMOSLCC2378_2371).
  alpha,alpha'-Trehalose 6-phosphate => D-Glucose + D-Glucose 6-phosphate. H2O + alpha,alpha'-Trehalose 6-phosphate <=> D-Glucose + D-Glucose 6-phosphate (R00837, EC 3.2.1.93). Catalysed by trehalose-6-phosphate hydrolase: treC-2 (LMOSLCC2378_1269), treC-1 (LMOSLCC2378_0876).
  alpha,alpha-Trehalose => alpha,alpha'-Trehalose 6-phosphate. alpha,alpha-Trehalose + Protein N(pi)-phospho-L-histidine <=> alpha,alpha'-Trehalose 6-phosphate + Protein histidine (R02780, EC 2.7.1.201). Catalysed by sugar PTS system EIIA component: LMOSLCC2378_1035; trehalose PTS system EIIBC or EIIBCA component: treB (LMOSLCC2378_1270).
  Cellobiose => D-Glucose. Cellobiose + H2O <=> 2 D-Glucose (R00306, EC 3.2.1.21). Catalysed by beta-glucosidase: bglX-1 (LMOSLCC2378_1750), bglX-2 (LMOSLCC2378_2799); beta-glucosidase: LMOSLCC2378_0385.
  Cellobiose => 6-Phospho-beta-D-glucosyl-(1,4)-D-glucose. Protein N(pi)-phospho-L-histidine + Cellobiose <=> Protein histidine + 6-Phospho-beta-D-glucosyl-(1,4)-D-glucose (R11172, EC 2.7.1.205). Catalysed by cellobiose PTS system EIIA component: LMOSLCC2378_0934, LMOSLCC2378_1740, LMOSLCC2378_0323, LMOSLCC2378_0889, LMOSLCC2378_2326, LMOSLCC2378_2694, LMOSLCC2378_2783, LMOSLCC2378_2798; cellobiose PTS system EIIB component: LMOSLCC2378_0932, LMOSLCC2378_1741, LMOSLCC2378_0321, LMOSLCC2378_1106, LMOSLCC2378_0387, LMOSLCC2378_0890, LMOSLCC2378_2692, LMOSLCC2378_2377, LMOSLCC2378_2780, LMOSLCC2378_2800; cellobiose PTS system EIIC component: celB (LMOSLCC2378_0918), LMOSLCC2378_0933, LMOSLCC2378_0043, LMOSLCC2378_0320, LMOSLCC2378_0386, LMOSLCC2378_0891, LMOSLCC2378_2693, LMOSLCC2378_2717, LMOSLCC2378_2781, LMOSLCC2378_2801.
  6-Phospho-beta-D-glucosyl-(1,4)-D-glucose => D-Glucose 6-phosphate + D-Glucose. 6-Phospho-beta-D-glucosyl-(1,4)-D-glucose + H2O <=> D-Glucose + D-Glucose 6-phosphate (R00839, EC 3.2.1.86). Catalysed by 6-phospho-beta-glucosidase: LMOSLCC2378_0560, LMOSLCC2378_0546; 6-phospho-beta-glucosidase: bglH (LMOSLCC2378_0935), LMOSLCC2378_0276, LMOSLCC2378_0292, LMOSLCC2378_0336, LMOSLCC2378_0021, LMOSLCC2378_0598, bglA (LMOSLCC2378_2789), LMOSLCC2378_2779.
  Cellodextrin => Cellobiose + D-Glucose. Cellodextrin + (n-2) H2O <=> (n-2) D-Glucose + Cellobiose (R02887, EC 3.2.1.21). Catalysed by beta-glucosidase: bglX-1, bglX-2; beta-glucosidase: LMOSLCC2378_0385.
  Starch <=> Dextrin + Maltose (R02112, EC 3.2.1.133). Catalysed by cyclomaltodextrinase / maltogenic alpha-amylase / neopullulanase: LMOSLCC2378_2155.
  Maltose => D-Glucose. Maltose + H2O <=> 2 D-Glucose (R00028, EC 3.2.1.20). Catalysed by alpha-glucosidase: LMOSLCC2378_0195.
  Maltose => D-Glucose + beta-D-Glucose 1-phosphate. Maltose + Orthophosphate <=> D-Glucose + beta-D-Glucose 1-phosphate (R01555, EC 2.4.1.8). Catalysed by maltose phosphorylase: LMOSLCC2378_2150.
  Maltose => Maltose 6'-phosphate. Protein N(pi)-phospho-L-histidine + Maltose <=> Protein histidine + Maltose 6'-phosphate (R04111, EC 2.7.1.208). Catalysed by sugar PTS system EIIA component: LMOSLCC2378_1035.
  Dextrin => D-Glucose. Dextrin + H2O <=> D-Glucose + Dextrin (R01791, EC 3.2.1.10). Catalysed by oligo-1,6-glucosidase: LMOSLCC2378_0197, malL-2 (LMOSLCC2378_0270).
  Cyclomaltodextrin => Maltodextrin. Cyclomaltodextrin + H2O <=> Maltodextrin (R03122, EC 3.2.1.54). Catalysed by cyclomaltodextrinase / maltogenic alpha-amylase / neopullulanase: LMOSLCC2378_2155.
  Maltodextrin => Maltose. Maltodextrin + H2O <=> Maltose (R11262, EC 3.2.1.133). Catalysed by cyclomaltodextrinase / maltogenic alpha-amylase / neopullulanase: LMOSLCC2378_2155.
  Sucrose => D-Glucose + D-Fructose. Sucrose + H2O <=> D-Fructose + D-Glucose (R00801, EC 3.2.1.10, 3.2.1.20). Catalysed by oligo-1,6-glucosidase: LMOSLCC2378_0197, malL-2; alpha-glucosidase: LMOSLCC2378_0195.
  D-Fructose => D-Fructose 6-phosphate. ATP + D-Fructose <=> ADP + D-Fructose 6-phosphate (R00760, EC 2.7.1.4). Catalysed by fructokinase: scrK (LMOSLCC2378_0826).
  Sucrose <=> D-Fructose + D-Glucose 1-phosphate. Sucrose + Orthophosphate <=> D-Fructose + D-Glucose 1-phosphate (R00803, EC 2.4.1.7). Catalysed by sucrose phosphorylase: gtfA (LMOSLCC2378_0271).
  Sucrose => Sucrose 6-phosphate. Sucrose + Protein N(pi)-phospho-L-histidine <=> Sucrose 6-phosphate + Protein histidine (R00811, EC 2.7.1.211). Catalysed by sucrose PTS system EIIBCA or EIIBC component: LMOSLCC2378_1678.
  Isomaltose => D-Glucose. Isomaltose + H2O <=> alpha-D-Glucose + D-Glucose (R01718, EC 3.2.1.10). Catalysed by oligo-1,6-glucosidase: LMOSLCC2378_0197, malL-2.
  beta-D-Glucoside => D-Glucose. beta-D-Glucoside + H2O <=> D-Glucose + ROH (R03527, EC 3.2.1.21). Catalysed by beta-glucosidase: bglX-1, bglX-2; beta-glucosidase: LMOSLCC2378_0385.
